A KEGG organism pathway
Organism: Paenisporosarcina antarctica (Prokaryotes > Bacteria > Bacilli > Paenisporosarcina)
Projected from a reference pathway through KEGG orthologs, so not all of it need apply to this organism.

Reaction sequence 1:
Step 1: D-Fructose 6-phosphate => D-Glucosamine 6-phosphate. L-Glutamine + D-Fructose 6-phosphate <=> L-Glutamate + D-Glucosamine 6-phosphate (R00768, EC 2.6.1.16). Catalysed by glutamine---fructose-6-phosphate transaminase (isomerizing): glmS (E2636_01165).
Step 2: D-Glucosamine 6-phosphate => alpha-D-Glucosamine 1-phosphate. alpha-D-Glucosamine 1-phosphate <=> D-Glucosamine 6-phosphate (R02060, EC 5.4.2.10). Catalysed by phosphoglucosamine mutase: E2636_01115.
Step 3: alpha-D-Glucosamine 1-phosphate => N-Acetyl-alpha-D-glucosamine 1-phosphate. Acetyl-CoA + alpha-D-Glucosamine 1-phosphate <=> CoA + N-Acetyl-alpha-D-glucosamine 1-phosphate (R05332, EC 2.3.1.157). Catalysed by bifunctional UDP-N-acetylglucosamine pyrophosphorylase / glucosamine-1-phosphate N-acetyltransferase: glmU (E2636_18325).
Step 4: N-Acetyl-alpha-D-glucosamine 1-phosphate => UDP-N-acetyl-alpha-D-glucosamine. UTP + N-Acetyl-alpha-D-glucosamine 1-phosphate <=> Diphosphate + UDP-N-acetyl-alpha-D-glucosamine (R00416, EC 2.7.7.23). Catalysed by bifunctional UDP-N-acetylglucosamine pyrophosphorylase / glucosamine-1-phosphate N-acetyltransferase: glmU.
Step 5: UDP-N-acetyl-alpha-D-glucosamine => UDP-N-acetyl-3-(1-carboxyvinyl)-D-glucosamine. Phosphoenolpyruvate + UDP-N-acetyl-alpha-D-glucosamine <=> UDP-N-acetyl-3-(1-carboxyvinyl)-D-glucosamine + Orthophosphate (R00660, EC 2.5.1.7). Catalysed by UDP-N-acetylglucosamine 1-carboxyvinyltransferase: murA (E2636_13405), E2636_13555.
Step 6: UDP-N-acetyl-3-(1-carboxyvinyl)-D-glucosamine => UDP-N-acetylmuramate. UDP-N-acetylmuramate + NAD+ <=> UDP-N-acetyl-3-(1-carboxyvinyl)-D-glucosamine + NADH + H+ (R03191, EC 1.3.1.98). Catalysed by UDP-N-acetylmuramate dehydrogenase: murB (E2636_01935). Alternatively: UDP-N-acetylmuramate + NADP+ <=> UDP-N-acetyl-3-(1-carboxyvinyl)-D-glucosamine + NADPH + H+ (R03192, EC 1.3.1.98). Catalysed by UDP-N-acetylmuramate dehydrogenase: murB.

Reaction sequence 2:
Step 1: UDP-N-acetyl-alpha-D-glucosamine => UDP-N-acetyl-2-amino-2-deoxy-D-glucuronate. UDP-N-acetyl-alpha-D-glucosamine + 2 NAD+ + H2O <=> UDP-N-acetyl-2-amino-2-deoxy-D-glucuronate + 2 NADH + 2 H+ (R00421, EC 1.1.1.136). Catalysed by UDP-N-acetyl-D-glucosamine/UDP-N-acetyl-D-galactosamine dehydrogenase: E2636_13035.
Step 2: UDP-N-acetyl-2-amino-2-deoxy-D-glucuronate <=> UDP-N-acetyl-D-galactosaminuronic acid (R08706, EC 5.1.3.45). Catalysed by UDP-N-acetylglucosamine/UDP-N-acetyl-alpha-D-glucosaminouronate 4-epimerase: E2636_13030.
Step 3: From the substrate of step 1: UDP-N-acetyl-alpha-D-glucosamine <=> UDP-N-acetyl-D-galactosamine (R00418, EC 5.1.3.7). Catalysed by UDP-N-acetylglucosamine/UDP-N-acetyl-alpha-D-glucosaminouronate 4-epimerase: E2636_13030.
Step 4: UDP-N-acetyl-D-galactosamine => UDP-N-acetyl-D-galactosaminuronic acid. UDP-N-acetyl-D-galactosamine + 2 NAD+ + H2O <=> UDP-N-acetyl-D-galactosaminuronic acid + 2 NADH + 2 H+ (R06894, EC 1.1.1.-). Catalysed by UDP-N-acetyl-D-glucosamine/UDP-N-acetyl-D-galactosamine dehydrogenase: E2636_13035.

Reaction sequence 3:
Step 1: alpha-D-Glucose => alpha-D-Glucose 6-phosphate. ATP + alpha-D-Glucose <=> ADP + alpha-D-Glucose 6-phosphate (R01786, EC 2.7.1.2). Catalysed by glucokinase: E2636_11985.
Step 2: alpha-D-Glucose 6-phosphate => D-Glucose 1-phosphate. D-Glucose 1-phosphate <=> alpha-D-Glucose 6-phosphate (R00959, EC 5.4.2.2). Catalysed by phosphoglucomutase: E2636_04300.
Step 3: D-Glucose 1-phosphate => UDP-glucose. UTP + D-Glucose 1-phosphate <=> Diphosphate + UDP-glucose (R00289, EC 2.7.7.9). Catalysed by UTP--glucose-1-phosphate uridylyltransferase: galU (E2636_12600), galU (E2636_13070).

Reaction sequence 4:
Step 1: UDP-N-acetyl-alpha-D-glucosamine <=> UDP-N-acetyl-D-mannosamine (R00420, EC 5.1.3.14). Catalysed by UDP-N-acetylglucosamine 2-epimerase (non-hydrolysing): E2636_13465.
Step 2: UDP-N-acetyl-D-mannosamine => UDP-N-acetyl-D-mannosaminouronate. UDP-N-acetyl-D-mannosamine + 2 NAD+ + H2O <=> UDP-N-acetyl-D-mannosaminouronate + 2 NADH + 2 H+ (R03317, EC 1.1.1.336). Catalysed by UDP-N-acetyl-D-mannosaminuronic acid dehydrogenase: E2636_11725.

Further reactions:
  UDP-N-acetyl-alpha-D-glucosamine => UDP-2-acetamido-4-dehydro-2,6-dideoxyglucose. UDP-N-acetyl-alpha-D-glucosamine <=> UDP-2-acetamido-4-dehydro-2,6-dideoxyglucose + H2O (R10266, EC 4.2.1.135). Catalysed by UDP-N-acetylglucosamine 4,6-dehydratase: E2636_13075.
  UDP-glucose <=> UDP-alpha-D-galactose (R00291, EC 5.1.3.2). Catalysed by UDP-glucose 4-epimerase: galE (E2636_12990).
  D-Glucose 1-phosphate => ADP-glucose. ATP + D-Glucose 1-phosphate <=> Diphosphate + ADP-glucose (R00948, EC 2.7.7.27). Catalysed by glucose-1-phosphate adenylyltransferase: glgD (E2636_08525), E2636_08530.
  alpha-D-Glucose 6-phosphate <=> D-Fructose 6-phosphate (R13199, EC 5.3.1.9). Catalysed by glucose-6-phosphate isomerase: E2636_11970.

Name of this pathway: Biosynthesis of nucleotide sugars - Paenisporosarcina antarctica
KEGG pathway panc01250
Class: Pathway map

Modules complete in this genome:
  UDP-Glc biosynthesis, Glc => UDP-Glc (M00549)
  UDP-GlcNAc biosynthesis, prokaryotes, Fru-6P => UDP-GlcNAc (M00909)
  UDP-MurNAc biosynthesis, Fru-6P => UDP-MurNAc (M00995)
  UDP-GalNAcA biosynthesis, UDP-GlcNAc => UDP-GalNAcA (M01036)
  UDP-ManNAcA biosynthesis, UDP-GlcNAc => UDP-ManNAcA (M01014)
